One subsystem of GCA_000828055.2 (dienerlab/2026_strain_course), a genome-scale metabolic model of an organism or community that the file does not name: 3 reactions and 9 genes.

reaction | equation | compartment | EC | gene rule | PMID
acetyl-CoA:phosphate acetyltransferase | Phosphate + Acetyl-CoA ⇌ CoA + Acetylphosphate | cytosol | 2.3.1.8 | CP010523_2_1320 or CP010523_2_1423 or CP010523_2_899 | -
ATP:acetate phosphotransferase | ATP + Acetate ⇌ ADP + Acetylphosphate | cytosol | 2.7.2.15, 2.7.2.1 | CP010523_2_1317 or CP010523_2_1318 or CP010523_2_1424 or CP010523_2_1820 or CP010523_2_1908 or CP010523_2_889 | -
ATP:propanoate phosphotransferase | ATP + Propionate ⇌ ADP + Propionyl phosphate | cytosol | 2.7.2.15, 2.7.2.1 | CP010523_2_1317 or CP010523_2_1318 or CP010523_2_1424 or CP010523_2_1820 or CP010523_2_1908 or CP010523_2_889 | -

Subsystem: acetate and ATP formation from acetyl-CoA I